beta-Lactam resistance - Afipia carboxidovorans OM5 (Mississippi)
KEGG pathway oca01501
Organism: Afipia carboxidovorans OM5 (Mississippi) (Prokaryotes > Bacteria > Alphaproteobacteria > Afipia)
Derived from the reference map by orthology, which does not show that the pathway is active here.
Class: Human Diseases > Drug resistance: antimicrobial

The beta-lactam antibiotics are the most widely used group of antibiotics, which exert their effect by interfering with the structural crosslinking of peptidoglycans in bacterial cell walls. Over the past decades, a rapid increase in the number of beta-lactam-resistant clinical isolates is observed. Bacterial resistance to beta-lactam antibiotics can be achieved by any of the following strategies: producing inactivating enzymes called beta-lactamases, altering the beta-lactam targets of penicillin-binding proteins (PBPs), reducing transport of beta-lactams into the periplasmic space via changes in porins, and using the mechanisms for exclusion of beta-lactams by way of efflux pumps. Resistance may result from intrinsic properties of organisms, through gene mutations, and through plasmid- and transposon-specified genes.

## Interactions and regulation (reference wiring, genes placed by orthology)
  Key: -> activation, -| inhibition, => induced expression, =| repressed expression, --- binding, -+- dissociation, ..> indirect effect, -/- lost interaction, ... state change.
  OCAR_6709 [penP] -| beta-Lactam antibiotics
  beta-Lactam antibiotics -| OCAR_6617 [mrcA]/OCAR_5987 [mrcA]/OCAR_4130 [mrcA]; OCAR_5236 [ftsI]; the complex of OCAR_6185 [acrB] + OCAR_6186 [acrA] + OCAR_6087 [tolC]/OCAR_6657 [tolC]
  beta-Lactam antibiotics -> OCAR_7542 [ampG] (indirect effect)
  OCAR_7542 [ampG] -> OCAR_6271 [nagZ] (indirect effect)

## Genes
  OCAR_7542: protein AmpG [K08218]
  OCAR_6271: beta-hexosaminidase [K01207; EC 3.2.1.52]
  OCAR_6709: beta-lactamase [K17836; EC 3.5.2.6]
  OCAR_6186: acriflavine resistance protein E [K03585]
  OCAR_6185: AcrB protein [K18138]
  OCAR_6087: type I secretion outer membrane protein, TolC family [K12340]
  OCAR_6657: type I secretion outer membrane protein, TolC [K12340]
  OCAR_6617: penicillin-binding protein, 1A family [K05366; EC 2.4.99.28, 3.4.16.4]
  OCAR_5987: penicillin-binding protein 1A [K05366; EC 2.4.99.28, 3.4.16.4]
  OCAR_4130: penicillin-binding protein 1A [K05366; EC 2.4.99.28, 3.4.16.4]
  OCAR_5236: peptidoglycan glycosyltransferase [K03587; EC 3.4.16.4]
